Cardiolipin Biosynthesis CL(i-12:0/15:0/16:0/i-21:0) (SMP0232340)

Organism: Homo sapiens
Category: Metabolite Pathway / Metabolic

Reactions among these elements
1. Dihydroxyacetone phosphate + NADH => Glycerol 3-phosphate + NAD; catalysed by Glycerol-3-phosphate dehydrogenase [NAD(+)], cytoplasmic (GPD1)
2. Isododecanoyl-CoA + Glycerol 3-phosphate => Coenzyme A + LysoPA(i-12:0/0:0); catalysed by Glycerol-3-phosphate acyltransferase (GPAM)

Proteins
Glycerol-3-phosphate dehydrogenase [NAD(+)], cytoplasmic (GPD1, P21695); 1-Acyl-sn-glycerol-3-phosphate acyltransferase epsilon (AGPAT5, Q9NUQ2); Phosphatidate cytidylyltransferase 2 (CDS2, O95674); CDP-diacylglycerol--glycerol-3-phosphate 3-phosphatidyltransferase, mitochondrial (PGS1, Q32NB8); Phosphatidylglycerophosphatase and protein-tyrosine phosphatase 1 (PTPMT1, Q8WUK0); Cardiolipin synthase (CRLS1, Q9UJA2); Glycerol-3-phosphate acyltransferase

Genes in the diagram
GPAM

Metabolites
Coenzyme A; Cytidine monophosphate; Cytidine triphosphate; Dihydroxyacetone phosphate; Glycerol 3-phosphate; Hydrogen Ion; Isododecanoyl-CoA; LysoPA(i-12:0/0:0); NAD; NADH; Pentadecanoyl-CoA; PG(16:0/16:0); Phosphate; Pyrophosphate; Water

Description
Cardiolipin (CL) is an important component of the inner mitochondrial membrane where it constitutes about 20% of the total lipid composition. It is essential for the optimal function of numerous enzymes that are involved in mitochondrial energy metabolism (Wikipedia). Cardiolipin biosynthesis occurs mainly in the mitochondria, but there also exists an alternative synthesis route for CDP-diacylglycerol that takes place in the endoplasmic reticulum. This second route may supplement this pathway. All membrane-localized enzymes are coloured dark green in the image. First, dihydroxyacetone phosphate (or glycerone phosphate) from glycolysis is used by the cytosolic enzyme glycerol-3-phosphate dehydrogenase [NAD(+)] to synthesize sn-glycerol 3-phosphate. Second, the mitochondrial outer membrane enzyme glycerol-3-phosphate acyltransferase esterifies an acyl-group to the sn-1 position of sn-glycerol 3-phosphate to form 1-acyl-sn-glycerol 3-phosphate (lysophosphatidic acid or LPA). Third, the enzyme 1-acyl-sn-glycerol-3-phosphate acyltransferase converts LPA into phosphatidic acid (PA or 1,2-diacyl-sn-glycerol 3-phosphate) by esterifying an acyl-group to the sn-2 position of the glycerol backbone. PA is then transferred to the inner mitochondrial membrane to continue cardiolipin synthesis. Fourth, magnesium-dependent phosphatidate cytidylyltransferase catalyzes the conversion of PA into CDP-diacylglycerol. Fifth, CDP-diacylglycerol--glycerol-3-phosphate 3-phosphatidyltransferase synthesizes phosphatidylglycerophosphate (PGP). Sixth, phosphatidylglycerophosphatase and protein-tyrosine phosphatase dephosphorylates PGP to form phosphatidylglycerol (PG). Last, cardiolipin synthase catalyzes the synthesis of cardiolipin by transferring a phosphatidyl group from a second CDP-diacylglycerol to PG. It requires a divalent metal cation cofactor.

References
PMID 16678169, PMID 21173190, PMID 22409430, PMID 18238778, PMID 16460752, PMID 24549054, PMID 7772607, PMID 14702039, PMID 17974005